Taurine and hypotaurine metabolism in Salmonella enterica subsp enterica serovar Enteritidis str 648898 4 5
Subsystem of AGORA2 Salmonella enterica subsp enterica serovar Enteritidis str 648898 4 5, a genome-scale metabolic model of Salmonella enterica subsp enterica serovar Enteritidis str 648898 4 5, version 2.01. It holds 3 reactions and 7 genes.

1. 3-Sulfoalanine Carboxy-Lyase (LCYSTCBOXL), EC 4.1.1.15, 4.1.1.29
   L-cysteate(1-) + H+ => CO2 + Taurine  (cytosol)
   Genes: WP_000978691.1 or WP_001278580.1

2. L-arginine:taurine amidinotransferase (TAUAT)
   L-arginine + Taurine <=> Ornithine + Taurocyamine  (cytosol)
   Genes: WP_000130175.1 or SEEE9845_RS27560 or SEEE9845_RS35495 or SEEE9845_RS39525

3. Hypotaurine:NAD+ Oxidoreductase (r0381)
   H2O + Hypotaurine + NAD+ <=> H+ + NADH + Taurine  (cytosol)
   Genes: WP_000160778.1

Genes: WP_000978691.1, WP_001278580.1, WP_000130175.1, SEEE9845_RS27560, SEEE9845_RS35495, SEEE9845_RS39525, WP_000160778.1